Sucrose Metabolism in Aromatoleum aromaticum EbN1
Subsystem of Azoarcus sp. EbN1 SEED model (ModelSEED/ProjectNotebooks), a genome-scale metabolic model of Aromatoleum aromaticum EbN1. It holds 4 reactions and 3 genes.

1. ATP:alpha-D-glucose-1-phosphate adenyltransferase, EC 2.7.7.27
   ATP + Glucose-1-phosphate <-> PPi + ADPglucose  (cytosol)
   Genes: peg.3961

2. UTP:alpha-D-glucose-1-phosphate uridylyltransferase, EC 2.7.7.9
   UTP + Glucose-1-phosphate <-> PPi + UDP-glucose  (cytosol)
   Genes: peg.3650

3. ATP:D-glucose 6-phosphotransferase, EC 2.7.1.1
   ATP + beta-D-Glucose <-> ADP + beta-D-Glucose 6-phosphate  (cytosol)
   Genes: peg.855

4. ATP:D-glucose 6-phosphotransferase, EC 2.7.1.1
   ATP + D-Glucose <-> ADP + D-glucose-6-phosphate  (cytosol)
   Genes: peg.855